Pathway: Polyketide sugar unit biosynthesis - Acidovorax sp. KKS102
KEGG pathway ack00523
Organism: Acidovorax sp. KKS102 (Prokaryotes > Bacteria > Betaproteobacteria > Acidovorax)
Genes are placed on KEGG's reference pathway by orthology. The organism may not use every step.
Class: Metabolism > Metabolism of terpenoids and polyketides

dTDP-L-Rha biosynthesis, Glc-1P => dTDP-L-Rha (module M00793, complete in this genome):
Step 1: D-Glucose 1-phosphate => dTDP-glucose. dTTP + D-Glucose 1-phosphate <=> Diphosphate + dTDP-glucose (R02328, EC 2.7.7.24). Catalysed by glucose-1-phosphate thymidylyltransferase: C380_03085.
Step 2: dTDP-glucose => dTDP-4-oxo-6-deoxy-D-glucose. dTDP-glucose <=> dTDP-4-oxo-6-deoxy-D-glucose + H2O (R06513, EC 4.2.1.46). Catalysed by dTDP-glucose 4,6-dehydratase: C380_03075.
Step 3: dTDP-4-oxo-6-deoxy-D-glucose <=> dTDP-4-dehydro-beta-L-rhamnose (R06514, EC 5.1.3.13). Catalysed by dTDP-4-dehydrorhamnose 3,5-epimerase: C380_03090.
Step 4: dTDP-4-dehydro-beta-L-rhamnose => dTDP-L-rhamnose. dTDP-L-rhamnose + NADP+ <=> dTDP-4-dehydro-beta-L-rhamnose + NADPH + H+ (R02777, EC 1.1.1.133). Catalysed by dTDP-4-dehydrorhamnose reductase: C380_03080.

Modules complete in this genome:
- dTDP-L-Rha biosynthesis, Glc-1P => dTDP-L-Rha (M00793)
